A KEGG organism pathway
Organism: Paenibacillus donghaensis (Prokaryotes > Bacteria > Bacilli > Paenibacillus) (part 4 of 8)
The steps and any description are KEGG's general ones. This genome's genes are matched to them by orthology.

Reaction sequence 52 (genes listed for only part of it):
- Alternative to steps 5-6: 7,8-Dihydroneopterin 3'-triphosphate <=> 7,8-Dihydroneopterin. 7,8-Dihydroneopterin 3'-triphosphate + 3 H2O <=> 7,8-Dihydroneopterin + 3 Orthophosphate (R04620, EC 3.1.3.1). Catalysed by alkaline phosphatase: B9T62_28915.
Step 7: 7,8-Dihydroneopterin <=> 6-(Hydroxymethyl)-7,8-dihydropterin. 7,8-Dihydroneopterin <=> Glycolaldehyde + 6-(Hydroxymethyl)-7,8-dihydropterin (R03504, EC 4.1.2.25). Catalysed by 7,8-dihydroneopterin aldolase/epimerase/oxygenase: folB (B9T62_32475).
Step 8: 6-(Hydroxymethyl)-7,8-dihydropterin <=> 6-Hydroxymethyl-7,8-dihydropterin diphosphate. ATP + 6-(Hydroxymethyl)-7,8-dihydropterin <=> AMP + 6-Hydroxymethyl-7,8-dihydropterin diphosphate (R03503, EC 2.7.6.3). Catalysed by 2-amino-4-hydroxy-6-hydroxymethyldihydropteridine diphosphokinase: folK (B9T62_32480).
Step 9: From the product of step 7: 6-(Hydroxymethyl)-7,8-dihydropterin <=> Dihydropteroate. 6-(Hydroxymethyl)-7,8-dihydropterin + 4-Aminobenzoate <=> Dihydropteroate + H2O (R03066, EC 2.5.1.15). Catalysed by dihydropteroate synthase: folP (B9T62_32470).
Step 10: From the product of step 8: 6-Hydroxymethyl-7,8-dihydropterin diphosphate <=> Dihydropteroate. 6-Hydroxymethyl-7,8-dihydropterin diphosphate + 4-Aminobenzoate <=> Diphosphate + Dihydropteroate (R03067, EC 2.5.1.15). Catalysed by dihydropteroate synthase: folP.
Step 11: Dihydropteroate <=> Dihydrofolate. ATP + Dihydropteroate + L-Glutamate <=> ADP + Orthophosphate + Dihydrofolate (R02237, EC 6.3.2.12, 6.3.2.17). Catalysed by dihydrofolate synthase / folylpolyglutamate synthase: B9T62_25145, B9T62_33335.
Step 12: Dihydrofolate <=> Tetrahydrofolate. Reaction R00936 or R00939. No gene is listed for this step.

Reaction sequence 53 (genes listed for only part of it):
Step 1: Acetyl-CoA <=> Pyruvate. Reaction R01196 (B9T62_15945, B9T62_15950), as in the alternative to steps 1-3 of reaction sequence 43.
Step 2: Pyruvate <=> Phosphoenolpyruvate. ATP + Pyruvate + Orthophosphate <=> AMP + Phosphoenolpyruvate + Diphosphate (R00206, EC 2.7.9.1). Catalysed by pyruvate, orthophosphate dikinase: B9T62_08575.
Step 3: Phosphoenolpyruvate <=> Oxaloacetate. Orthophosphate + Oxaloacetate <=> H2O + Phosphoenolpyruvate + CO2 (R00345, EC 4.1.1.31). Catalysed by phosphoenolpyruvate carboxylase: B9T62_28185.
Step 4: Oxaloacetate <=> (S)-Malate. Reaction R00342 (B9T62_05545), as in step 10 of reaction sequence 2.
Step 5: (S)-Malate <=> Fumarate. Reaction R01082 (B9T62_05625), as in step 9 of reaction sequence 2.
Step 6: Fumarate <=> Succinate. Reaction R02164 (B9T62_26075, B9T62_26070, B9T62_26080), as in step 8 of reaction sequence 2.
Step 7: Succinate <=> Succinyl-CoA. Reaction R00405 (B9T62_16655, B9T62_16660), as in step 7 of reaction sequence 2.
Step 8: Succinyl-CoA <=> 2-Oxoglutarate. Reaction R01197. No gene is listed for this step.
Step 9: 2-Oxoglutarate <=> Isocitrate. Reaction R00267 (B9T62_05540), as in step 3 of reaction sequence 2.
Step 10: Isocitrate <=> cis-Aconitate. Reaction R01900 (acnA), as in step 2 of reaction sequence 2.
Step 11: cis-Aconitate <=> Citrate. Reaction R01325 (acnA), as in step 2 of reaction sequence 2.
Step 12: Citrate <=> (3S)-Citryl-CoA. Reaction R01322. No gene is listed for this step.
Step 13: (3S)-Citryl-CoA <=> Oxaloacetate + Acetyl-CoA. Reaction R00354. No gene is listed for this step.

Reaction sequence 54 (genes listed for only part of it):
Step 1: L-Aspartate <=> 4-Phospho-L-aspartate. Reaction R00480 (B9T62_16315, B9T62_21450), as in step 1 of reaction sequence 8.
Step 2: 4-Phospho-L-aspartate <=> L-Aspartate 4-semialdehyde. Reaction R02291 (asd), as in step 2 of reaction sequence 8.
Step 3: L-Aspartate 4-semialdehyde <=> (2S,4S)-4-Hydroxy-2,3,4,5-tetrahydrodipicolinate. Reaction R10147 (dapA, B9T62_16310), as in step 3 of reaction sequence 12.
Step 4: (2S,4S)-4-Hydroxy-2,3,4,5-tetrahydrodipicolinate <=> 2,3,4,5-Tetrahydrodipicolinate. Reaction R04198 (B9T62_20060), as in step 4 of reaction sequence 12. Alternatively: Reaction R04199 (B9T62_20060), as in step 4 of reaction sequence 12.
Step 5: 2,3,4,5-Tetrahydrodipicolinate <=> N-Succinyl-2-L-amino-6-oxoheptanedioate. Reaction R04365. No gene is listed for this step.
Step 6: N-Succinyl-2-L-amino-6-oxoheptanedioate <=> N-Succinyl-LL-2,6-diaminoheptanedioate. N-Succinyl-LL-2,6-diaminoheptanedioate + 2-Oxoglutarate <=> N-Succinyl-2-L-amino-6-oxoheptanedioate + L-Glutamate (R04475, EC 2.6.1.17). Catalysed by acetylornithine/N-succinyldiaminopimelate aminotransferase: B9T62_29215.
Step 7: N-Succinyl-LL-2,6-diaminoheptanedioate <=> LL-2,6-Diaminoheptanedioate. N-Succinyl-LL-2,6-diaminoheptanedioate + H2O <=> Succinate + LL-2,6-Diaminoheptanedioate (R02734, EC 3.5.1.18). Catalysed by succinyl-diaminopimelate desuccinylase: B9T62_05790, B9T62_07135, B9T62_20950.
Step 8: LL-2,6-Diaminoheptanedioate <=> meso-2,6-Diaminoheptanedioate. Reaction R02735 (B9T62_09720), as in step 6 of reaction sequence 12.
Step 9: meso-2,6-Diaminoheptanedioate <=> L-Lysine. Reaction R00451 (lysA), as in step 7 of reaction sequence 12.

Reaction sequence 55 (genes listed for only part of it):
Step 1: L-Glutamate <=> L-Glutamyl-tRNA(Glu). tRNA(Glu) + L-Glutamate + ATP <=> L-Glutamyl-tRNA(Glu) + Diphosphate + AMP (R05578, EC 6.1.1.24). Catalysed by nondiscriminating glutamyl-tRNA synthetase: B9T62_28785.
Step 2: L-Glutamyl-tRNA(Glu) <=> (S)-4-Amino-5-oxopentanoate. L-Glutamyl-tRNA(Glu) + NADPH + H+ <=> (S)-4-Amino-5-oxopentanoate + tRNA(Glu) + NADP+ (R04109, EC 1.2.1.70). Catalysed by glutamyl-tRNA reductase: B9T62_25200.
Step 3: (S)-4-Amino-5-oxopentanoate <=> 5-Aminolevulinate. 5-Aminolevulinate <=> (S)-4-Amino-5-oxopentanoate (R02272, EC 5.4.3.8). Catalysed by glutamate-1-semialdehyde 2,1-aminomutase: hemL (B9T62_25170), B9T62_35380.
Step 4: 5-Aminolevulinate <=> Porphobilinogen. 2 5-Aminolevulinate <=> Porphobilinogen + 2 H2O (R00036, EC 4.2.1.24). Catalysed by porphobilinogen synthase: B9T62_25175.
Step 5: Porphobilinogen <=> Hydroxymethylbilane. Reaction R00084. No gene is listed for this step.
Step 6: Hydroxymethylbilane <=> Uroporphyrinogen III. Hydroxymethylbilane <=> Uroporphyrinogen III + H2O (R03165, EC 4.2.1.75). Catalysed by uroporphyrinogen-III synthase: B9T62_29835; uroporphyrinogen III methyltransferase / synthase: cobA.
Step 7: Uroporphyrinogen III <=> Coproporphyrinogen III. Uroporphyrinogen III <=> Coproporphyrinogen III + 4 CO2 (R03197, EC 4.1.1.37). Catalysed by uroporphyrinogen decarboxylase: B9T62_07395, B9T62_17765.
Step 8: Coproporphyrinogen III <=> Protoporphyrinogen IX. Coproporphyrinogen III + 2 S-Adenosyl-L-methionine <=> Protoporphyrinogen IX + 2 CO2 + 2 L-Methionine + 2 5'-Deoxyadenosine (R06895, EC 1.3.98.3). Catalysed by oxygen-independent coproporphyrinogen III oxidase: B9T62_00240.
Step 9: Protoporphyrinogen IX <=> Protoporphyrin. Protoporphyrinogen IX + 3 Oxygen <=> Protoporphyrin + 3 Hydrogen peroxide (R03222, EC 1.3.3.4). Catalysed by protoporphyrinogen/coproporphyrinogen III oxidase: hemG (B9T62_07405).
Step 10: Protoporphyrin <=> Heme. Protoporphyrin + Fe2+ <=> Heme + 2 H+ (R00310, EC 4.98.1.1). Catalysed by protoporphyrin/coproporphyrin ferrochelatase: B9T62_02055, B9T62_07400.

Reaction sequence 56 (genes listed for only part of it):
Step 1: L-Glutamyl-tRNA(Glu) <=> (S)-4-Amino-5-oxopentanoate. Reaction R04109 (B9T62_25200), as in step 2 of reaction sequence 55.
Step 2: (S)-4-Amino-5-oxopentanoate <=> 5-Aminolevulinate. Reaction R02272 (hemL, B9T62_35380), as in step 3 of reaction sequence 55.
Step 3: 5-Aminolevulinate <=> Porphobilinogen. Reaction R00036 (B9T62_25175), as in step 4 of reaction sequence 55.
Step 4: Porphobilinogen <=> Hydroxymethylbilane. Reaction R00084. No gene is listed for this step.
Step 5: Hydroxymethylbilane <=> Uroporphyrinogen III. Reaction R03165 (B9T62_29835, cobA), as in step 6 of reaction sequence 55.
Step 6: Uroporphyrinogen III <=> Coproporphyrinogen III. Reaction R03197 (B9T62_07395, B9T62_17765), as in step 7 of reaction sequence 55.
Step 7: Coproporphyrinogen III <=> Coproporphyrin III. Coproporphyrinogen III + 3 Oxygen <=> Coproporphyrin III + 3 Hydrogen peroxide (R04178, EC 1.3.3.15). Catalysed by protoporphyrinogen/coproporphyrinogen III oxidase: hemG.
Step 8: Coproporphyrin III <=> Fe-coproporphyrin III. Fe-coproporphyrin III + 2 H+ <=> Coproporphyrin III + Fe2+ (R11329, EC 4.99.1.9). Catalysed by protoporphyrin/coproporphyrin ferrochelatase: B9T62_02055, B9T62_07400.
Step 9: Fe-coproporphyrin III <=> Heme. Fe-coproporphyrin III + 2 Hydrogen peroxide <=> Heme + 2 CO2 + 4 H2O (R11522, EC 1.3.98.5). Catalysed by hydrogen peroxide-dependent heme synthase: B9T62_26180.

Reaction sequence 57 (genes listed for only part of it):
Step 1: Sulfur-carrier protein <=> Adenylyl-[sulfur-carrier protein]. Reaction R07459. No gene is listed for this step.
Step 2: Adenylyl-[sulfur-carrier protein] <=> Thiocarboxy-[sulfur-carrier protein]. [Enzyme]-S-sulfanylcysteine + Adenylyl-[sulfur-carrier protein] + Reduced acceptor <=> AMP + Thiocarboxy-[sulfur-carrier protein] + [Enzyme]-cysteine + Acceptor (R07461, EC 2.8.1.4). Catalysed by tRNA uracil 4-sulfurtransferase: B9T62_23975.
Step 3: New starting compound: L-Tyrosine <=> Iminoglycine. L-Tyrosine + S-Adenosyl-L-methionine + Reduced acceptor <=> Iminoglycine + 4-Cresol + 5'-Deoxyadenosine + L-Methionine + Acceptor (R10246, EC 4.1.99.19). Catalysed by 2-iminoacetate synthase: B9T62_05610.
Step 4: 1-Deoxy-D-xylulose 5-phosphate + Iminoglycine + Thiocarboxy-[sulfur-carrier protein] <=> 2-[(2R,5Z)-2-Carboxy-4-methylthiazol-5(2H)-ylidene]ethyl phosphate. 1-Deoxy-D-xylulose 5-phosphate + Iminoglycine + Thiocarboxy-[sulfur-carrier protein] <=> 2-[(2R,5Z)-2-Carboxy-4-methylthiazol-5(2H)-ylidene]ethyl phosphate + Sulfur-carrier protein + 2 H2O (R10247, EC 2.8.1.10). Catalysed by thiazole synthase: B9T62_05605.
Step 5: 2-[(2R,5Z)-2-Carboxy-4-methylthiazol-5(2H)-ylidene]ethyl phosphate <=> 2-(2-Carboxy-4-methylthiazol-5-yl)ethyl phosphate (R09977, EC 5.3.99.10). Catalysed by thiazole tautomerase (transcriptional regulator TenI): B9T62_05595.
Step 6: New starting compound: Aminoimidazole ribotide <=> 4-Amino-2-methyl-5-(phosphooxymethyl)pyrimidine. Aminoimidazole ribotide + S-Adenosyl-L-methionine <=> 4-Amino-2-methyl-5-(phosphooxymethyl)pyrimidine + 5'-Deoxyadenosine + L-Methionine + Formate + CO (R03472, EC 4.1.99.17). Catalysed by phosphomethylpyrimidine synthase: B9T62_01300.
Step 7: 4-Amino-2-methyl-5-(phosphooxymethyl)pyrimidine <=> 4-Amino-5-hydroxymethyl-2-methylpyrimidine diphosphate. Reaction R04509 (thiD), as in step 3 of reaction sequence 39.
Step 8: 4-Amino-5-hydroxymethyl-2-methylpyrimidine diphosphate + 2-(2-Carboxy-4-methylthiazol-5-yl)ethyl phosphate <=> Thiamin monophosphate. 4-Amino-5-hydroxymethyl-2-methylpyrimidine diphosphate + 2-(2-Carboxy-4-methylthiazol-5-yl)ethyl phosphate <=> Thiamin monophosphate + Diphosphate + CO2 (R10712, EC 2.5.1.3). Catalysed by thiamine-phosphate pyrophosphorylase: B9T62_10230.
Step 9: Thiamin monophosphate <=> Thiamin diphosphate. Reaction R00617. No gene is listed for this step.

Reaction sequence 58:
Step 1: L-Glutamine <=> Carbamoyl phosphate. 2 ATP + L-Glutamine + HCO3- + H2O <=> 2 ADP + Orthophosphate + L-Glutamate + Carbamoyl phosphate (R00575, EC 6.3.5.5). Catalysed by carbamoyl-phosphate synthase large subunit: B9T62_23680; carbamoyl-phosphate synthase small subunit: B9T62_23685.
Step 2: Carbamoyl phosphate <=> N-Carbamoyl-L-aspartate. Carbamoyl phosphate + L-Aspartate <=> Orthophosphate + N-Carbamoyl-L-aspartate (R01397, EC 2.1.3.2). Catalysed by aspartate carbamoyltransferase catalytic subunit: B9T62_23695.
Step 3: N-Carbamoyl-L-aspartate <=> (S)-Dihydroorotate. (S)-Dihydroorotate + H2O <=> N-Carbamoyl-L-aspartate (R01993, EC 3.5.2.3). Catalysed by dihydroorotase: B9T62_23690, B9T62_27625.
Step 4: (S)-Dihydroorotate <=> Orotate. (S)-Dihydroorotate + Quinone <=> Orotate + Hydroquinone (R01868, EC 1.3.5.2). Catalysed by dihydroorotate dehydrogenase: B9T62_07615. Alternatively: (S)-Dihydroorotate + NAD+ <=> Orotate + H+ + NADH (R01869, EC 1.3.1.14). Catalysed by dihydroorotate dehydrogenase electron transfer subunit: B9T62_14355; dihydroorotate dehydrogenase (NAD+) catalytic subunit: B9T62_14350.
Step 5: Orotate + 5-Phospho-alpha-D-ribose 1-diphosphate <=> Orotidine 5'-phosphate. Orotidine 5'-phosphate + Diphosphate <=> Orotate + 5-Phospho-alpha-D-ribose 1-diphosphate (R01870, EC 2.4.2.10). Catalysed by orotate phosphoribosyltransferase: B9T62_23670.
Step 6: Orotidine 5'-phosphate <=> UMP. Orotidine 5'-phosphate <=> UMP + CO2 (R00965, EC 4.1.1.23). Catalysed by orotidine-5'-phosphate decarboxylase: pyrF (B9T62_23675).

Reaction sequence 59 (genes listed for only part of it):
Step 1: Uroporphyrinogen III <=> Precorrin 2. Reaction R03194 (cobA), as in step 1 of reaction sequence 50.
Step 2: Precorrin 2 <=> Precorrin 3A. S-Adenosyl-L-methionine + Precorrin 2 <=> S-Adenosyl-L-homocysteine + Precorrin 3A + H+ (R03948, EC 2.1.1.130). Catalysed by precorrin-2/cobalt-factor-2 C20-methyltransferase: cobI.
Step 3: Precorrin 3A <=> Precorrin 3B. Reaction R05217. No gene is listed for this step.
Step 4: Precorrin 3B <=> Precorrin 4. Reaction R05180. No gene is listed for this step.
Step 5: Precorrin 4 <=> Precorrin 5. S-Adenosyl-L-methionine + Precorrin 4 <=> S-Adenosyl-L-homocysteine + Precorrin 5 (R05181, EC 2.1.1.133). Catalysed by precorrin-4/cobalt-precorrin-4 C11-methyltransferase: cobM.
Step 6: Precorrin 5 <=> Precorrin 6X. Reaction R05219. No gene is listed for this step.
Step 7: Precorrin 6X <=> Precorrin 6Y. Precorrin 6Y + NADP+ <=> Precorrin 6X + NADPH + H+ (R05150, EC 1.3.1.54). Catalysed by precorrin-6A/cobalt-precorrin-6A reductase: cobK.
Step 8: Precorrin 6Y <=> Precorrin 8X. 2 S-Adenosyl-L-methionine + Precorrin 6Y <=> 2 S-Adenosyl-L-homocysteine + Precorrin 8X + CO2 (R05149, EC 2.1.1.132). Catalysed by precorrin-6B C5,15-methyltransferase / cobalt-precorrin-6B C5,C15-methyltransferase: B9T62_04050.
Step 9: Precorrin 8X <=> Hydrogenobyrinate (R05177, EC 5.4.99.61). Catalysed by precorrin-8X/cobalt-precorrin-8 methylmutase: B9T62_04040.
Step 10: Hydrogenobyrinate <=> Hydrogenobyrinate a,c diamide. Hydrogenobyrinate + 2 L-Glutamine + 2 ATP + 2 H2O <=> Hydrogenobyrinate a,c diamide + 2 Orthophosphate + 2 L-Glutamate + 2 ADP (R05224, EC 6.3.5.9). Catalysed by cobyrinic acid a,c-diamide synthase: B9T62_04075.
Step 11: Hydrogenobyrinate a,c diamide <=> Cob(II)yrinate a,c diamide. Reaction R05227. No gene is listed for this step.

Reaction sequence 60:
Step 1: Chorismate <=> Anthranilate. Chorismate + Ammonia <=> Anthranilate + Pyruvate + H2O (R00985, EC 4.1.3.27). Catalysed by anthranilate synthase component I: trpE (B9T62_20175). Alternatively: Chorismate + L-Glutamine <=> Anthranilate + Pyruvate + L-Glutamate (R00986, EC 4.1.3.27). Catalysed by anthranilate synthase component I: trpE.
Step 2: Anthranilate <=> N-(5-Phospho-D-ribosyl)anthranilate. N-(5-Phospho-D-ribosyl)anthranilate + Diphosphate <=> Anthranilate + 5-Phospho-alpha-D-ribose 1-diphosphate (R01073, EC 2.4.2.18). Catalysed by anthranilate phosphoribosyltransferase: B9T62_10995, trpD (B9T62_20170).
Step 3: N-(5-Phospho-D-ribosyl)anthranilate <=> 1-(2-Carboxyphenylamino)-1-deoxy-D-ribulose 5-phosphate (R03509, EC 5.3.1.24). Catalysed by phosphoribosylanthranilate isomerase: B9T62_20160.
Step 4: 1-(2-Carboxyphenylamino)-1-deoxy-D-ribulose 5-phosphate <=> Indoleglycerol phosphate. 1-(2-Carboxyphenylamino)-1-deoxy-D-ribulose 5-phosphate <=> Indoleglycerol phosphate + CO2 + H2O (R03508, EC 4.1.1.48). Catalysed by indole-3-glycerol phosphate synthase: B9T62_20165.
Step 5: Indoleglycerol phosphate <=> L-Tryptophan. L-Serine + Indoleglycerol phosphate <=> L-Tryptophan + D-Glyceraldehyde 3-phosphate + H2O (R02722, EC 4.2.1.20). Catalysed by tryptophan synthase alpha chain: B9T62_20150; tryptophan synthase beta chain: trpB (B9T62_20155); tryptophan synthase beta chain: B9T62_36455.

Reaction sequence 61 (genes listed for only part of it):
Step 1: Malonyl-[acyl-carrier protein] <=> Malonyl-[acp] methyl ester. Reaction R09543. No gene is listed for this step.
Step 2: Malonyl-[acp] methyl ester <=> 3-Ketoglutaryl-[acp] methyl ester. Malonyl-[acp] methyl ester + Malonyl-[acyl-carrier protein] <=> 3-Ketoglutaryl-[acp] methyl ester + CO2 + Acyl-carrier protein (R10115, EC 2.3.1.179). Catalysed by 3-oxoacyl-[acyl-carrier-protein] synthase II: B9T62_04880, B9T62_04895, fabF, B9T62_34425, B9T62_36475.
Step 3: 3-Ketoglutaryl-[acp] methyl ester <=> 3-Hydroxyglutaryl-[acp] methyl ester. 3-Ketoglutaryl-[acp] methyl ester + NADPH + H+ <=> 3-Hydroxyglutaryl-[acp] methyl ester + NADP+ (R10116, EC 1.1.1.100). Catalysed by 3-oxoacyl-[acyl-carrier protein] reductase: fabG, B9T62_06385, B9T62_11215, B9T62_12595, B9T62_16255, B9T62_21905, B9T62_23120, B9T62_36415.
Step 4: 3-Hydroxyglutaryl-[acp] methyl ester <=> Enoylglutaryl-[acp] methyl ester. 3-Hydroxyglutaryl-[acp] methyl ester <=> Enoylglutaryl-[acp] methyl ester + H2O (R10117, EC 4.2.1.59). Catalysed by 3-hydroxyacyl-[acyl-carrier-protein] dehydratase: B9T62_04890, fabZ, B9T62_36470.
Step 5: Enoylglutaryl-[acp] methyl ester <=> Glutaryl-[acp] methyl ester. Reaction R10118. No gene is listed for this step.
Step 6: Glutaryl-[acp] methyl ester <=> 3-Ketopimeloyl-[acp] methyl ester. Glutaryl-[acp] methyl ester + Malonyl-[acyl-carrier protein] <=> 3-Ketopimeloyl-[acp] methyl ester + CO2 + Acyl-carrier protein (R10119, EC 2.3.1.179). Catalysed by 3-oxoacyl-[acyl-carrier-protein] synthase II: B9T62_04880, B9T62_04895, fabF, B9T62_34425, B9T62_36475.
Step 7: 3-Ketopimeloyl-[acp] methyl ester <=> 3-Hydroxypimeloyl-[acp] methyl ester. 3-Ketopimeloyl-[acp] methyl ester + NADPH + H+ <=> 3-Hydroxypimeloyl-[acp] methyl ester + NADP+ (R10120, EC 1.1.1.100). Catalysed by 3-oxoacyl-[acyl-carrier protein] reductase: fabG, B9T62_06385, B9T62_11215, B9T62_12595, B9T62_16255, B9T62_21905, B9T62_23120, B9T62_36415.
Step 8: 3-Hydroxypimeloyl-[acp] methyl ester <=> Enoylpimeloyl-[acp] methyl ester. 3-Hydroxypimeloyl-[acp] methyl ester <=> Enoylpimeloyl-[acp] methyl ester + H2O (R10121, EC 4.2.1.59). Catalysed by 3-hydroxyacyl-[acyl-carrier-protein] dehydratase: B9T62_04890, fabZ, B9T62_36470.
Step 9: Enoylpimeloyl-[acp] methyl ester <=> Pimeloyl-[acyl-carrier protein] methyl ester. Reaction R10122. No gene is listed for this step.
Step 10: Pimeloyl-[acyl-carrier protein] methyl ester <=> Pimeloyl-[acyl-carrier protein]. Reaction R09725. No gene is listed for this step.

Reaction sequence 62 (genes listed for only part of it):
Step 1: Chorismate <=> 3-[(1-Carboxyvinyl)oxy]benzoate. Chorismate <=> 3-[(1-Carboxyvinyl)oxy]benzoate + H2O (R10666, EC 4.2.1.151). Catalysed by chorismate dehydratase: B9T62_20210.
Step 2: 3-[(1-Carboxyvinyl)oxy]benzoate <=> 6-Amino-6-deoxyfutalosine. S-Adenosyl-L-methionine + 3-[(1-Carboxyvinyl)oxy]benzoate + H2O <=> 6-Amino-6-deoxyfutalosine + L-Methionine + HCO3- (R10667, EC 2.5.1.120). Catalysed by aminodeoxyfutalosine synthase: B9T62_26245.
Step 3: 6-Amino-6-deoxyfutalosine <=> Futalosine. Reaction R10695. No gene is listed for this step.
Step 4: Futalosine <=> Dehypoxanthine futalosine. Futalosine + H2O <=> Dehypoxanthine futalosine + Hypoxanthine (R08587, EC 3.2.2.26). Catalysed by futalosine hydrolase: B9T62_30180.
Step 5: Dehypoxanthine futalosine <=> Cyclic dehypoxanthine futalosine. Dehypoxanthine futalosine + S-Adenosyl-L-methionine <=> Cyclic dehypoxanthine futalosine + 5'-Deoxyadenosine + L-Methionine (R08588, EC 1.21.98.1). Catalysed by cyclic dehypoxanthinyl futalosine synthase: mqnC (B9T62_04120).
Step 6: Cyclic dehypoxanthine futalosine <=> 1,4-Dihydroxy-6-naphthoate. Cyclic dehypoxanthine futalosine <=> 1,4-Dihydroxy-6-naphthoate + Glycerone (R08589, EC 4.1.99.29). Catalysed by 5,8-dihydroxy-2-naphthoate synthase: B9T62_30185.

Reaction sequence 63 (genes listed for only part of it):
Step 1: Xanthine <=> Urate. Reaction R02103 or R02107. No gene is listed for this step.
Step 2: Urate <=> 5-Hydroxyisourate. Urate + NADH + H+ + Oxygen <=> 5-Hydroxyisourate + NAD+ + H2O (R09514, EC 1.14.13.113). Catalysed by FAD-dependent urate hydroxylase: B9T62_06290.
Step 3: 5-Hydroxyisourate <=> 5-Hydroxy-2-oxo-4-ureido-2,5-dihydro-1H-imidazole-5-carboxylate. 5-Hydroxyisourate + H2O <=> 5-Hydroxy-2-oxo-4-ureido-2,5-dihydro-1H-imidazole-5-carboxylate (R06601, EC 3.5.2.17). Catalysed by 5-hydroxyisourate hydrolase: uraH (B9T62_02020).
Step 4: 5-Hydroxy-2-oxo-4-ureido-2,5-dihydro-1H-imidazole-5-carboxylate <=> (S)-Allantoin. 5-Hydroxy-2-oxo-4-ureido-2,5-dihydro-1H-imidazole-5-carboxylate <=> (S)-Allantoin + CO2 (R06604, EC 4.1.1.97). Catalysed by 2-oxo-4-hydroxy-4-carboxy-5-ureidoimidazoline decarboxylase: uraD (B9T62_02015).
Step 5: (S)-Allantoin <=> Allantoate. (S)-Allantoin + H2O <=> Allantoate (R02425, EC 3.5.2.5). Catalysed by allantoinase: allB (B9T62_02025), allB (B9T62_27030).
Step 6: Allantoate <=> Urea. Reaction R02422. No gene is listed for this step.

Reaction sequence 64 (genes listed for only part of it):
Step 1: AMP <=> IMP. Reaction R00181. No gene is listed for this step.
Step 2: IMP <=> Inosine. IMP + H2O <=> Inosine + Orthophosphate (R01126, EC 3.1.3.5). Catalysed by 5'-nucleotidase: B9T62_04565; 2',3'-cyclic-nucleotide 2'-phosphodiesterase / 3'-nucleotidase / 5'-nucleotidase: B9T62_33250.
Step 3: From the substrate of step 1: AMP <=> Adenosine. AMP + H2O <=> Adenosine + Orthophosphate (R00183, EC 3.1.3.5). Catalysed by 5'-nucleotidase: B9T62_04565; 2',3'-cyclic-nucleotide 2'-phosphodiesterase / 3'-nucleotidase / 5'-nucleotidase: B9T62_33250.
Step 4: Adenosine <=> Inosine. Adenosine + H2O <=> Inosine + Ammonia (R01560, EC 3.5.4.4). Catalysed by purine-nucleoside/S-methyl-5'-thioadenosine phosphorylase / adenosine deaminase: B9T62_23765.
Step 5: Inosine <=> Hypoxanthine. Inosine + Orthophosphate <=> Hypoxanthine + alpha-D-Ribose 1-phosphate (R01863, EC 2.4.2.1). Catalysed by purine-nucleoside phosphorylase: B9T62_21015; purine-nucleoside phosphorylase: deoD (B9T62_13465); purine-nucleoside/S-methyl-5'-thioadenosine phosphorylase / adenosine deaminase: B9T62_23765; purine/pyrimidine-nucleoside phosphorylase: B9T62_01315.
Step 6: Hypoxanthine <=> Xanthine. Reaction R01768 or R01769. No gene is listed for this step.
Step 7: Xanthine <=> Urate. Reaction R02103 or R02107. No gene is listed for this step.

Reaction sequence 65:
Step 1: Chorismate <=> Prephenate (R01715, EC 5.4.99.5). Catalysed by chorismate mutase: aroH (B9T62_20180); chorismate mutase: B9T62_25015; 3-deoxy-7-phosphoheptulonate synthase / chorismate mutase: B9T62_27690.
Step 2: Prephenate <=> Phenylpyruvate. Prephenate <=> Phenylpyruvate + H2O + CO2 (R01373, EC 4.2.1.51). Catalysed by prephenate dehydratase: B9T62_25000.
Step 3: Phenylpyruvate <=> L-Phenylalanine. L-Phenylalanine + 2-Oxoglutarate <=> Phenylpyruvate + L-Glutamate (R00694, EC 2.6.1.9). Catalysed by histidinol-phosphate aminotransferase: B9T62_20145.

Reaction sequence 66:
Step 1: Chorismate <=> Prephenate. Reaction R01715 (aroH, B9T62_25015, B9T62_27690), as in step 1 of reaction sequence 65.
Step 2: Prephenate <=> 3-(4-Hydroxyphenyl)pyruvate. Prephenate + NAD+ <=> 3-(4-Hydroxyphenyl)pyruvate + CO2 + NADH + H+ (R01728, EC 1.3.1.12). Catalysed by prephenate dehydrogenase: B9T62_20140.
Step 3: 3-(4-Hydroxyphenyl)pyruvate <=> L-Tyrosine. L-Tyrosine + 2-Oxoglutarate <=> 3-(4-Hydroxyphenyl)pyruvate + L-Glutamate (R00734, EC 2.6.1.9). Catalysed by histidinol-phosphate aminotransferase: B9T62_20145.

Reaction sequence 67 (genes listed for only part of it):
Step 1: Pyruvate <=> (R)-2-Methylmalate. Reaction R07399. No gene is listed for this step.
Step 2: (R)-2-Methylmalate <=> 2-Methylmaleate. (R)-2-Methylmalate <=> 2-Methylmaleate + H2O (R03896, EC 4.2.1.35). Catalysed by 3-isopropylmalate/(R)-2-methylmalate dehydratase large subunit: leuC; 3-isopropylmalate/(R)-2-methylmalate dehydratase small subunit: leuD.
Step 3: 2-Methylmaleate <=> D-erythro-3-Methylmalate. 2-Methylmaleate + H2O <=> D-erythro-3-Methylmalate (R03898, EC 4.2.1.35). Catalysed by 3-isopropylmalate/(R)-2-methylmalate dehydratase large subunit: leuC; 3-isopropylmalate/(R)-2-methylmalate dehydratase small subunit: leuD.
Step 4: D-erythro-3-Methylmalate <=> 2-Oxobutanoate. 2-Oxobutanoate + CO2 + NADH + H+ <=> D-erythro-3-Methylmalate + NAD+ (R00994, EC 1.1.1.85). Catalysed by 3-isopropylmalate dehydrogenase: leuB.

Reaction sequence 68 (genes listed for only part of it):
Step 1: L-Methionine <=> S-Adenosyl-L-methionine. Orthophosphate + Diphosphate + S-Adenosyl-L-methionine <=> ATP + L-Methionine + H2O (R00177, EC 2.5.1.6). Catalysed by S-adenosylmethionine synthetase: B9T62_29405.
Step 2: S-Adenosyl-L-methionine <=> S-Adenosyl-L-homocysteine. Reaction R10404. No gene is listed for this step.
Step 3: S-Adenosyl-L-homocysteine <=> S-Ribosyl-L-homocysteine. S-Adenosyl-L-homocysteine + H2O <=> S-Ribosyl-L-homocysteine + Adenine (R00194, EC 3.2.2.9). Catalysed by adenosylhomocysteine nucleosidase: B9T62_01405, B9T62_09580.
Step 4: S-Ribosyl-L-homocysteine <=> L-Homocysteine. S-Ribosyl-L-homocysteine <=> (S)-4,5-Dihydroxypentane-2,3-dione + L-Homocysteine (R01291, EC 4.4.1.21). Catalysed by S-ribosylhomocysteine lyase: B9T62_01375.
Step 5: L-Homocysteine <=> L-Cystathionine. Reaction R10305. No gene is listed for this step.
Step 6: L-Cystathionine <=> L-Cysteine. Reaction R01001. No gene is listed for this step.

Reaction sequence 69 (genes listed for only part of it):
Step 1: D-Fructose 6-phosphate <=> D-Mannose 6-phosphate. D-Mannose 6-phosphate <=> D-Fructose 6-phosphate (R00772, EC 5.3.1.8). Catalysed by mannose-6-phosphate isomerase: B9T62_01670.
Step 2: D-Mannose 6-phosphate <=> D-Mannose 1-phosphate. Reaction R01818. No gene is listed for this step.
Step 3: D-Mannose 1-phosphate <=> GDP-mannose. GTP + D-Mannose 1-phosphate <=> Diphosphate + GDP-mannose (R00885, EC 2.7.7.13). Catalysed by mannose-1-phosphate guanylyltransferase: B9T62_06645, B9T62_33645, B9T62_33710, B9T62_38180.
Step 4: GDP-mannose <=> GDP-4-dehydro-6-deoxy-D-mannose. Reaction R00888 (gmd), as in step 1 of reaction sequence 48.
Step 5: GDP-4-dehydro-6-deoxy-D-mannose <=> GDP-4-amino-4,6-dideoxy-alpha-D-mannose. Reaction R10460. No gene is listed for this step.

Reaction sequence 70 (genes listed for only part of it):
Step 1: L-Arginine <=> Agmatine. L-Arginine <=> Agmatine + CO2 (R00566, EC 4.1.1.19). Catalysed by arginine decarboxylase: B9T62_09490.
Step 2: Agmatine <=> Putrescine. Reaction R01157. No gene is listed for this step.
Step 3: New starting compound: S-Adenosyl-L-methionine <=> S-Adenosylmethioninamine. Reaction R00178. No gene is listed for this step.
Step 4: S-Adenosylmethioninamine + Putrescine <=> Spermidine. S-Adenosylmethioninamine + Putrescine <=> 5'-Methylthioadenosine + Spermidine (R01920, EC 2.5.1.16). Catalysed by spermidine synthase: B9T62_37425.

Reaction sequence 71 (genes listed for only part of it):
Step 1: Nitrate <=> Nitrite. Reaction R00791 or R00794 or R00796 or R00798. No gene is listed for this step.
Step 2: Nitrite <=> Ammonia. Ammonia + 3 NAD+ + 2 H2O <=> Nitrite + 3 NADH + 3 H+ (R00787, EC 1.7.1.4). Catalysed by nitrite reductase [NAD(P)H] small subunit: nirD (B9T62_11010), nirD (B9T62_21665); nitrite reductase [NAD(P)H] large subunit: B9T62_11005, B9T62_21670. Alternatively: Ammonia + 3 NADP+ + 2 H2O <=> Nitrite + 3 NADPH + 3 H+ (R00789, EC 1.7.1.4). Catalysed by nitrite reductase [NAD(P)H] small subunit: nirD; nitrite reductase [NAD(P)H] large subunit: B9T62_11005, B9T62_21670.

Reaction sequence 72:
Step 1: Starch <=> D-Glucose 1-phosphate. Starch + Orthophosphate <=> Amylose + D-Glucose 1-phosphate (R02111, EC 2.4.1.1). Catalysed by glycogen phosphorylase: B9T62_35170, B9T62_37325; pullulanase: pulA (B9T62_03715), pulA (B9T62_33755).
Step 2: D-Glucose 1-phosphate <=> D-Glucose 6-phosphate (R08639, EC 5.4.2.2). Catalysed by phosphoglucomutase: B9T62_29455.

Reaction sequence 73:
Step 1: UDP-N-acetyl-alpha-D-glucosamine <=> UDP-2-acetamido-2,6-dideoxy-beta-L-arabino-hexos-4-ulose. UDP-N-acetyl-alpha-D-glucosamine <=> UDP-2-acetamido-2,6-dideoxy-beta-L-arabino-hexos-4-ulose + H2O (R09697, EC 4.2.1.115). Catalysed by UDP-N-acetylglucosamine 4,6-dehydratase: B9T62_25310, B9T62_25815.

The pathway described above: Metabolic pathways - Paenibacillus donghaensis
KEGG pathway pdh01100
